Pathway: Novobiocin biosynthesis - Actinoplanes sp. OR16
KEGG pathway acte00401
Organism: Actinoplanes sp. OR16 (Prokaryotes > Bacteria > Actinomycetota > Actinoplanes)
Derived from the reference map by orthology, which does not show that the pathway is active here.
Only part of this genome's gene assignments is listed here.
Class: Metabolism > Biosynthesis of other secondary metabolites

Reactions
* L-Tyrosine <=> 3-(4-Hydroxyphenyl)pyruvate. L-Tyrosine + 2-Oxoglutarate <=> 3-(4-Hydroxyphenyl)pyruvate + L-Glutamate (R00734, EC 2.6.1.1, 2.6.1.9). Catalysed by aspartate aminotransferase: tatA (ACTI_57410); histidinol-phosphate aminotransferase: pat (ACTI_17530), hisC_1 (ACTI_31700), hisC_2 (ACTI_36520), hisC_3 (ACTI_66820).
* Prephenate => 3-(4-Hydroxyphenyl)pyruvate. Prephenate + NAD+ <=> 3-(4-Hydroxyphenyl)pyruvate + CO2 + NADH + H+ (R01728, EC 1.3.1.12). Catalysed by prephenate dehydrogenase: ACTI_18730.
